Vitamin B6 metabolism in Enterococcus faecium UAA910
Subsystem of AGORA2 Enterococcus faecium UAA910, a genome-scale metabolic model of Enterococcus faecium UAA910, version 2.01. It holds 4 reactions and 5 genes.

reaction | equation | compartment | EC | gene rule | PMID
Erythrose 4-phosphate dehydrogenase | D-Erythrose 4-phosphate + H2O + NAD+ <=> 4-Phospho-D-erythronate + 2 H+ + NADH | cytosol | 1.2.1.72 | 1157477.3.2467.peg or 1157477.3.889.peg | -
Erythronate 4-phosphate (4per) dehydrogenase | 4-Phospho-D-erythronate + NAD+ <=> H+ + NADH + 2-Oxo-3-hydroxy-4-phosphobutanoate | cytosol | 1.1.1.290 | 1157477.3.1603_4.peg or 1157477.3.1755_4.peg | -
Pyridoxine biosynthesis glutamine amidotransferase | Glyceraldehyde 3-phosphate + L-glutamine + D-ribulose 5-phosphate(2-) => L-glutamate + 3 H2O + H+ + phosphate + Pyridoxal 5-phosphate | cytosol | 2.4.2.- | - | -
Pyridoxal Kinase | ATP + Pyridoxal => ADP + H+ + Pyridoxal 5-phosphate | cytosol | 2.7.1.35 | 1157477.3.784_12.peg | -

Genes: 1157477.3.2467.peg, 1157477.3.889.peg, 1157477.3.1603_4.peg, 1157477.3.1755_4.peg, 1157477.3.784_12.peg